Generated from BioCyc Pathway/Genome Database (bernardnguyen/RetSynth): tryptoquialanine biosynthesis
Organism: an organism or community that the file does not name
10 reactions and 7 genes.

1. RXN-16583-CPD-16968/NADH/PROTON/OXYGEN-MOLECULE//CPD-17881/NAD/WATER.59., EC 1.14.13.-
   fumiquinazoline F + NADH + 2 H+ + oxygen → fumiquinazoline F-indoline-3'-ol + NAD+ + H2O  (CCO-CYTOSOL)
   Genes: G-44010

2. RXN-16585, EC 6.3.2.-
   a 2-aminoisobutanoyl-[acp] + fumiquinazoline F-indoline-3'-ol + ATP + H2O → fumiquinazoline F-indoline-3'-ol-2'-2-aminoisobutanoyl-[acp] + AMP + diphosphate + 3 H+  (CCO-CYTOSOL)
   Genes: G-44011

3. RXN-16586
   fumiquinazoline F-indoline-3'-ol-2'-2-aminoisobutanoyl-[acp] → 15,15-dimethyl-2-epi-fumiquinazoline A + a holo-[acyl-carrier protein]  (CCO-CYTOSOL)

4. RXN-16584, EC 6.2.1.-
   2-aminoisobutyrate + ATP + a holo-[acyl-carrier protein] → a 2-aminoisobutanoyl-[acp] + AMP + diphosphate  (CCO-CYTOSOL)
   Genes: G-44011

5. RXN-16587, EC 1.14.13.-
   15,15-dimethyl-2-epi-fumiquinazoline A + NADPH + H+ + oxygen → (2R)-3-[(9S, 9aR)-9-hydroxy-2,2-dimethyl-3-oxo-1H, 2H, 3H, 9H, 9aH-imidazolidino[1,2-a] indol-9-yl]-2-(2-acetyl-4-oxo-3,4-dihydroquinazolin-3-yl) propanoate + NADP+ + ammonia  (CCO-CYTOSOL)
   Genes: G-44015

6. RXN-16588, EC 3.1.1.-
   (2R)-3-[(9S, 9aR)-9-hydroxy-2,2-dimethyl-3-oxo-1H, 2H, 3H, 9H, 9aH-imidazolidino[1,2-a] indol-9-yl]-2-(2-acetyl-4-oxo-3,4-dihydroquinazolin-3-yl) propanoate → deoxynortryptoquialanone + H2O  (CCO-CYTOSOL)
   Genes: G-44016

7. RXN-16589, EC 1.14.13.-
   deoxynortryptoquialanone + NADPH + H+ + oxygen → tryptoquialanone + NADP+ + H2O  (CCO-CYTOSOL)
   Genes: G-44017

8. RXN-16590, EC 1.1.1.-
   tryptoquialanone + NADPH + H+ → tryptoquialanol + NADP+  (CCO-CYTOSOL)
   Genes: G-44018

9. RXN-16591, EC 2.3.1.-
   tryptoquialanol + acetyl-CoA → tryptoquialanine + coenzyme A  (CCO-CYTOSOL)
   Genes: G-44019

10. RXN-16583-CPD-16968/NADPH/PROTON/OXYGEN-MOLECULE//CPD-17881/NADP/WATER.61., EC 1.14.13.-
   fumiquinazoline F + NADPH + 2 H+ + oxygen → fumiquinazoline F-indoline-3'-ol + NADP+ + H2O  (CCO-CYTOSOL)
   Genes: G-44010

Genes: G-44019, G-44015, G-44018, G-44011, G-44017, G-44010, G-44016